One subsystem of Path2Models BMID000000141990, a genome-scale metabolic model of Rhodococcus erythropolis (strain PR4 / NBRC 100887): 7 reactions and 16 genes.
The model assigns no subsystems; reactions are grouped by the KEGG pathway of their KEGG reaction, so a group may be only a fragment of its pathway. Arrows are two-way because the pipeline did not curate directions.

reaction | equation | compartment | EC | gene rule | PMID
Urea amidohydrolase | 2 H(+) + urea + H2O <=> CO(2) + 2 NH4(+) | intracellular | 3.5.1.5 | RER_02880 or RER_02890 or RER_02900 or RER_47980 or RER_48000 or MetaCyc_GHDE_292_MONOMER or MetaCyc_GHDE_293_MONOMER or MetaCyc_GHDE_294_MONOMER or MetaCyc_GHDE_4869_MONOMER or MetaCyc_GHDE_4870_MONOMER or MetaCyc_GHDE_4871_MONOMER | -
urea-1-carboxylate amidohydrolase | 3 H(+) + urea-1-carboxylate + H2O <=> 2 CO(2) + 2 NH4(+) | intracellular | 3.5.1.54 | RER_15450 or MetaCyc_GHDE_1564_MONOMER | -
4-(ethylamino)-2-hydroxy-6-(isopropylamino)-1,3,5-triazine ethylaminohydrolase | H2O + 4-amino-6-chloro-1,3,5-triazin-2-ol <=> 2 H(+) + ammelide + Cl(-) | intracellular | 3.5.99.3 | RER_21130 | -
Atrazine chlorohydrolase | H2O + atrazine <=> H(+) + 4-ethylamino-6-isopropylamino-1,3,5-triazin-2-ol + Cl(-) | intracellular | 3.8.1.8 | MetaCyc_GHDE_2134_MONOMER | -
4-(Ethylamino)-2-hydroxy-6-(isopropylamino)-1,3,5-triazine ethylaminohydrolase | H(+) + 4-ethylamino-6-isopropylamino-1,3,5-triazin-2-ol + H2O <=> N-isopropylammelide + ethylamine | intracellular | 3.5.99.3 | RER_21130 or MetaCyc_GHDE_2134_MONOMER | -
N-Isopropylammelide isopropylaminohydrolase | H(+) + N-isopropylammelide + H2O <=> cyanuric acid + isopropylaminium | intracellular | 3.5.99.4 | - | -
Cyanuric acid amidohydrolase | H(+) + biuret + bicarbonate <=> cyanuric acid + 2 H2O | intracellular | 3.5.2.15 | RER_58820 | -

Subsystem: Atrazine degradation